Vitamin B6 metabolism in an organism or community that the file does not name
Subsystem of NL_bin_10_pep (JianfengLiu1/Biohydrogen_GEMs_iMeta), a genome-scale metabolic model of an organism or community that the file does not name. It holds 3 reactions and 1 gene.
The model file names no subsystems; reactions are grouped by the subsystem or pathway that their identifiers have in BiGG, VMH, KEGG or MetaCyc, so a group may be only a fragment of its pathway.

1. Pyridoxamine-pyruvic transaminase
   Pyridoxamine + Pyruvate ⇌ L-Alanine + Pyridoxal  (cytosol)

2. Pyridoxine:NADP+ 4-oxidoreductase, EC 1.1.1.65
   H+ + NADPH + Pyridoxal → NADP+ + Pyridoxine  (cytosol)

3. Pyridoxine oxidase, EC 1.1.3.12, 1.4.3.5
   O2 + Pyridoxine → Hydrogen peroxide + Pyridoxal  (cytosol)
   Genes: NL_bin_10_GM000566